Cardiolipin Biosynthesis CL(11:0/i-17:0/i-19:0/a-21:0) (SMP0615336)

Organism: Rattus norvegicus
Category: Metabolite Pathway / Metabolic
Propagated by homology from SMP0188534

Summary
Cardiolipin (CL) is an important component of the inner mitochondrial membrane where it constitutes about 20% of the total lipid composition. It is essential for the optimal function of numerous enzymes that are involved in mitochondrial energy metabolism (Wikipedia). Cardiolipin biosynthesis occurs mainly in the mitochondria, but there also exists an alternative synthesis route for CDP-diacylglycerol that takes place in the endoplasmic reticulum. This second route may supplement this pathway. All membrane-localized enzymes are coloured dark green in the image. First, dihydroxyacetone phosphate (or glycerone phosphate) from glycolysis is used by the cytosolic enzyme glycerol-3-phosphate dehydrogenase [NAD(+)] to synthesize sn-glycerol 3-phosphate. Second, the mitochondrial outer membrane enzyme glycerol-3-phosphate acyltransferase esterifies an acyl-group to the sn-1 position of sn-glycerol 3-phosphate to form 1-acyl-sn-glycerol 3-phosphate (lysophosphatidic acid or LPA). Third, the enzyme 1-acyl-sn-glycerol-3-phosphate acyltransferase converts LPA into phosphatidic acid (PA or 1,2-diacyl-sn-glycerol 3-phosphate) by esterifying an acyl-group to the sn-2 position of the glycerol backbone. PA is then transferred to the inner mitochondrial membrane to continue cardiolipin synthesis. Fourth, magnesium-dependent phosphatidate cytidylyltransferase catalyzes the conversion of PA into CDP-diacylglycerol. Fifth, CDP-diacylglycerol--glycerol-3-phosphate 3-phosphatidyltransferase synthesizes phosphatidylglycerophosphate (PGP). Sixth, phosphatidylglycerophosphatase and protein-tyrosine phosphatase dephosphorylates PGP to form phosphatidylglycerol (PG). Last, cardiolipin synthase catalyzes the synthesis of cardiolipin by transferring a phosphatidyl group from a second CDP-diacylglycerol to PG. It requires a divalent metal cation cofactor.

References
PMID 15057822, PMID 22673903, PMID 15489334, PMID 15632090